One subsystem of CL_bin_11_pep (JianfengLiu1/Biohydrogen_GEMs_iMeta), a genome-scale metabolic model of an organism or community that the file does not name: 20 reactions and 5 genes.
The model file names no subsystems; reactions are grouped by the subsystem or pathway that their identifiers have in BiGG, VMH, KEGG or MetaCyc, so a group may be only a fragment of its pathway.

1. Murein D,D-endopeptidase (murein5px4p) (periplasm)
   H2O + Two disacharide linked murein units, pentapeptide crosslinked tetrapeptide (A2pm->D-ala) (middle of chain) => Two linked disacharide pentapeptide and tetrapeptide murein units (uncrosslinked, middle of chain)  (periplasm)
   Genes: CL_bin_11_GM002161

2. Murein D,D-endopeptidase (murein4px4px4p) (periplasm)
   H2O + Three disacharide linked murein units (tetrapeptide crosslinked tetrapeptide (A2pm->D-ala) & tetrapeptide corsslinked tetrapeptide (A2pm->D-ala)) (middle of chain) => Three disacharide linked murein units (tetrapeptide crosslinked tetrapeptide (A2pm->D-ala), one uncrosslinked tetrapaptide) (middle of chain)  (periplasm)
   Genes: CL_bin_11_GM002161

3. Murein lytic transglycosylase (murein4px4p4p) (periplasm)
   Three disacharide linked murein units (tetrapeptide crosslinked tetrapeptide (A2pm->D-ala), one uncrosslinked tetrapaptide) (middle of chain) => N-Acetyl-D-glucosamine(anhydrous)N-Acetylmuramyl-tetrapeptide + Two disacharide linked murein units, tetrapeptide corsslinked tetrapeptide (A2pm->D-ala) (middle of chain)  (periplasm)

4. N-Acetyl-D-glucosamine(anhydrous)N-Acetylmuramyl-tetrapeptide amidase (periplasm)
   N-Acetyl-D-glucosamine(anhydrous)N-Acetylmuramyl-tetrapeptide + H2O => L-alanine-D-glutamate-meso-2,6-diaminoheptanedioate-D-alanine + N-Acetyl-D-glucosamine(anhydrous)N-Acetylmuramic acid  (periplasm)

5. Tetrapeptide (LalaDgluMdapDala) transport via ABC system (periplasm)
   L-alanine-D-glutamate-meso-2,6-diaminoheptanedioate-D-alanine [periplasm] + ATP [cytosol] + H2O [cytosol] => L-alanine-D-glutamate-meso-2,6-diaminoheptanedioate-D-alanine [cytosol] + ADP [cytosol] + H+ [cytosol] + Phosphate [cytosol]

6. Tetrapeptide L,D-carboxypeptidase
   L-alanine-D-glutamate-meso-2,6-diaminoheptanedioate-D-alanine + H2O => L-alanine-D-glutamate-meso-2,6-diaminoheptanedioate + D-Alanine  (cytosol)
   Genes: CL_bin_11_GM000813

7. L-alanyl-gamma-D-glutamyl-meso-diaminopimelate hydrolase
   L-alanine-D-glutamate-meso-2,6-diaminoheptanedioate + H2O => Meso-2,6-Diaminoheptanedioate + L-alanine-D-glutamate  (cytosol)

8. L-alanyl-gamma-glutamate epimerase, EC 5.1.1.20
   L-alanine-D-glutamate <=> L-alanine-L-glutamate  (cytosol)
   Genes: CL_bin_11_GM002257

9. L-alanyl-gamma-L-glutamate peptidase, EC 3.4.13.18
   L-alanine-L-glutamate + H2O => L-Alanine + L-Glutamate  (cytosol)

10. GlcNAc-anhMurNAc tetrapeptide transport in via proton symport (periplasm)
   N-Acetyl-D-glucosamine(anhydrous)N-Acetylmuramyl-tetrapeptide [periplasm] + H+ [periplasm] => N-Acetyl-D-glucosamine(anhydrous)N-Acetylmuramyl-tetrapeptide [cytosol] + H+ [cytosol]

11. N-Acetyl-D-glucosamine(anhydrous)N-Acetylmuramyl-tetrapeptide beta -1,4-N-acetylglucosaminidase
   N-Acetyl-D-glucosamine(anhydrous)N-Acetylmuramyl-tetrapeptide + H2O => N-Acetyl-D-glucosamine + 1,6-anhydrous-N-Acetylmuramyl-tetrapeptide  (cytosol)

12. N-acetylglucosamine kinase, EC 2.7.1.59
   N-Acetyl-D-glucosamine + ATP => N-Acetyl-D-glucosamine 6-phosphate + ADP + H+  (cytosol)

13. Anhydrous-N-Acetylmuramyl-tetrapeptide L,D-carboxypeptidase
   1,6-anhydrous-N-Acetylmuramyl-tetrapeptide + H2O => D-Alanine + 1,6-anhydrous-N-Acetylmuramyl-tripeptide  (cytosol)
   Genes: CL_bin_11_GM000813

14. Anhydrous-N-Acetylmuramyl-tripeptide amidase
   1,6-anhydrous-N-Acetylmuramyl-tripeptide + H2O => L-alanine-D-glutamate-meso-2,6-diaminoheptanedioate + 1,6-anhydrous-N-Acetylmuramate  (cytosol)

15. 1,6-anhydrous-N-Acetylmuramate kinase
   1,6-anhydrous-N-Acetylmuramate + ATP + H2O => N-acetylmuramate 6-phosphate + ADP + H+  (cytosol)

16. Murein D,D-endopeptidase (murein4px4p) (periplasm)
   H2O + Two disacharide linked murein units, tetrapeptide corsslinked tetrapeptide (A2pm->D-ala) (middle of chain) => Two linked disacharide tetrapeptide murein units (uncrosslinked, middle of chain)  (periplasm)
   Genes: CL_bin_11_GM002161

17. Murein lytic transglycosylase (murein4p4p) (periplasm)
   Two linked disacharide tetrapeptide murein units (uncrosslinked, middle of chain) => 2 N-Acetyl-D-glucosamine(anhydrous)N-Acetylmuramyl-tetrapeptide  (periplasm)

18. Murein L,D-endopeptidase (murein5px3p) (periplasm)
   H2O + Two disacharide linked murein units, pentapeptide corsslinked tripeptide (A2pm->A2pm) (middle of chain) => Two linked disacharide pentapeptide and tripeptide murein units (uncrosslinked, middle of chain)  (periplasm)
   Genes: CL_bin_11_GM000490 or CL_bin_11_GM000890

19. Murein lytic transglycosylase (murein3p3p) (periplasm)
   Two linked disacharide tripeptide murein units (uncrosslinked, middle of chain) => 2 N-Acetyl-D-glucosamine(anhydrous)N-Acetylmuramyl-tripeptide  (periplasm)

20. N-Acetyl-D-glucosamine(anhydrous)N-Acetylmuramyl-tripeptide amidase (periplasm)
   N-Acetyl-D-glucosamine(anhydrous)N-Acetylmuramyl-tripeptide + H2O => L-alanine-D-glutamate-meso-2,6-diaminoheptanedioate + N-Acetyl-D-glucosamine(anhydrous)N-Acetylmuramic acid  (periplasm)

Genes: CL_bin_11_GM000813, CL_bin_11_GM002257, CL_bin_11_GM002161, CL_bin_11_GM000490, CL_bin_11_GM000890

Subsystem: Murein Recycling